One subsystem of AGORA2 Enterococcus raffinosus NBRC 100492, a genome-scale metabolic model of Enterococcus raffinosus NBRC 100492, version 2.01: 151 reactions and 25 genes.

1. 14-methyl-hexa-decanoyl-ACP[acyl-carrier-protein] transferase, EC 2.3.1.180
   14-methyl-hexa-decanoyl-ACP + Coenzyme A <=> acyl carrier protein + fa12coa,Anteiso-C17:0 CoA Anteisoheptadecanoyl-CoA  (cytosol)
   Genes: ER1_RS19035

2. 2-methylbutanoyl-CoA[acyl-carrier-protein] transferase, EC 2.3.1.180
   2-methylbutanoyl-CoA(4-) + acyl carrier protein <=> 2-methylbutanoyl-ACP,2-methylbutyryl-ACP + Coenzyme A  (cytosol)
   Genes: ER1_RS19035

3. 12-methyl-tetra-decanoyl-ACP[acyl-carrier-protein] transferase, EC 2.3.1.180
   12-methyl-tetra-decanoyl-ACP + Coenzyme A <=> acyl carrier protein + fa4coa,Anteiso-C15:0 CoA Anteisopentadecanoyl-CoA  (cytosol)
   Genes: ER1_RS19035

4. 2-methylpropionyl-CoA[acyl-carrier-protein] transferase, EC 2.3.1.180
   acyl carrier protein + isobutyryl-CoA(4-) <=> 2-methylpropionyl-ACP,isobutyryl-ACP + Coenzyme A  (cytosol)
   Genes: ER1_RS19035

5. 14-methyl-pentadecanoyl-ACP[acyl-carrier-protein] transferase, EC 2.3.1.180
   14-methyl-pentadecanoyl-ACP + Coenzyme A <=> acyl carrier protein + fa6coa,Iso-C16:0 CoA Isohexadecanoyl-CoA  (cytosol)
   Genes: ER1_RS19035

6. 15-methyl-hexa-decanoyl-ACP[acyl-carrier-protein] transferase, EC 2.3.1.180
   15-methyl-hexa-decanoyl-ACP + Coenzyme A <=> acyl carrier protein + fa11coa, Iso-C17:0 CoA Isoheptadecanoyl-CoA  (cytosol)
   Genes: ER1_RS19035

7. 13-methyl-tetra-decanoyl-ACP[acyl-carrier-protein] transferase, EC 2.3.1.180
   13-methyl-tetra-decanoyl-ACP + Coenzyme A <=> acyl carrier protein + fa3coa,Iso-C15:0 CoA Isopentadecanoyl-CoA  (cytosol)
   Genes: ER1_RS19035

8. 12-methyl-tridecanoyl-ACP[acyl-carrier-protein] transferase, EC 2.3.1.180
   12-methyl-tridecanoyl-ACP + Coenzyme A <=> acyl carrier protein + fa1coa,Iso-C14:0 CoA Isotetradecanoyl-CoA  (cytosol)
   Genes: ER1_RS19035

9. 3-methylbutanoyl-CoA[acyl-carrier-protein] transferase, EC 2.3.1.180
   acyl carrier protein + Isovaleryl-CoA <=> 3-methylbutanoyl-ACP,isovaleryl-ACP + Coenzyme A  (cytosol)
   Genes: ER1_RS19035

10. hexadecanoyl-ACP[acyl-carrier-protein] transferase, EC 2.3.1.180
   Coenzyme A + Palmitoyl-ACP (n-C16:0ACP) <=> acyl carrier protein + Palmitoyl-CoA (n-C16:0CoA)  (cytosol)
   Genes: ER1_RS19035

11. stearyl-ACP[acyl-carrier-protein] transferase, EC 2.3.1.180
   Coenzyme A + Octadecanoyl-ACP (n-C18:0ACP) <=> acyl carrier protein + Stearoyl-CoA (n-C18:0CoA)  (cytosol)
   Genes: ER1_RS19035

12. tetradecanoyl-ACP[acyl-carrier-protein] transferase, EC 2.3.1.180
   Coenzyme A + Myristoyl-ACP (n-C14:0ACP) <=> acyl carrier protein + Tetradecanoyl-CoA (n-C14:0CoA)  (cytosol)
   Genes: ER1_RS19035

13. myristoyl-1-acylglycerol-3-phosphate O-acyltransferase, EC 2.3.1.51
   1-tetradecanoyl-sn-glycerol 3-phosphate + Tetradecanoyl-CoA (n-C14:0CoA) => Coenzyme A + 1,2-ditetradecanoyl-sn-glycerol 3-phosphate  (cytosol)
   Genes: ER1_RS14375

14. CDP-diacylglycerol synthetase (n-C14:0), EC 2.7.7.41
   CTP + proton + 1,2-ditetradecanoyl-sn-glycerol 3-phosphate => CDP-1,2-ditetradecanoylglycerol + Diphosphate  (cytosol)
   Genes: ER1_RS10605

15. Phosphatidylglycerol synthase (n-C14:0), EC 2.7.8.5
   CDP-1,2-ditetradecanoylglycerol + Glycerol 3-phosphate => CMP + proton + Phosphatidylglycerophosphate (ditetradecanoyl, n-C14:0)  (cytosol)
   Genes: ER1_RS09945 or ER1_RS02010

16. stearoyl-1-acylglycerol-3-phosphate O-acyltransferase, EC 2.3.1.51
   1-octadecanoyl-sn-glycerol 3-phosphate + Stearoyl-CoA (n-C18:0CoA) => Coenzyme A + 1,2-dioctadecanoyl-sn-glycerol 3-phosphate  (cytosol)
   Genes: ER1_RS14375

17. CDP-diacylglycerol synthetase (n-C18:0), EC 2.7.7.41
   CTP + proton + 1,2-dioctadecanoyl-sn-glycerol 3-phosphate => CDP-1,2-dioctadecanoylglycerol + Diphosphate  (cytosol)
   Genes: ER1_RS10605

18. Phosphatidylglycerol synthase (n-C18:0), EC 2.7.8.5
   CDP-1,2-dioctadecanoylglycerol + Glycerol 3-phosphate => CMP + proton + Phosphatidylglycerophosphate (dioctadecanoyl, n-C18:0)  (cytosol)
   Genes: ER1_RS02010 or ER1_RS09945

19. phosphatidylglycerol phosphate phosphatase (n-C18:0), EC 3.1.3.27
   Water + Phosphatidylglycerophosphate (dioctadecanoyl, n-C18:0) => Phosphatidylglycerol (dioctadecanoyl, n-C18:0) + hydrogenphosphate  (cytosol)

20. stearoyl-cardiolipin synthase, EC 2.7.8.-
   2 Phosphatidylglycerol (dioctadecanoyl, n-C18:0) <=> cardiolipin (tetraoctadecanoyl, n-C18:0) + Glycerol  (cytosol)
   Genes: ER1_RS04645 or ER1_RS07110

21. myristoyl-cardiolipin synthase, EC 2.7.8.-
   2 Phosphatidylglycerol (ditetradecanoyl, n-C14:0) <=> cardiolipin (tetratetradecanoyl, n-C14:0) + Glycerol  (cytosol)
   Genes: ER1_RS04645 or ER1_RS07110

22. palmitoyl-cardiolipin synthase, EC 2.7.8.-
   2 Phosphatidylglycerol (dihexadecanoyl, n-C16:0) <=> cardiolipin (tetrahexadecanoyl, n-C16:0) + Glycerol  (cytosol)
   Genes: ER1_RS07110 or ER1_RS04645

23. anteisopentadecanoyl-cardiolipin synthase, EC 2.7.8.-
   2 Phosphatidylglycerol (12-methyl-tetradecanoyl, anteiso-C15) <=> cardiolipin (12-methyl-tetradecanoyl, anteiso-C15) + Glycerol  (cytosol)
   Genes: ER1_RS04645 or ER1_RS07110

24. anteisoheptadecanoyl-cardiolipin synthase, EC 2.7.8.-
   2 Phosphatidylglycerol (14-methyl-hexadecanoyl, anteiso-C17) <=> cardiolipin (14-methyl-hexadecanoyl, anteiso-C17) + Glycerol  (cytosol)
   Genes: ER1_RS04645 or ER1_RS07110

25. isotetradecanoyl-cardiolipin synthase, EC 2.7.8.-
   2 Phosphatidylglycerol (12-methyltridecanoyl, iso-C14) <=> cardiolipin (12-methyl-tridecanoyl, iso-C14) + Glycerol  (cytosol)
   Genes: ER1_RS04645 or ER1_RS07110

26. isopentadecanoyl-cardiolipin synthase, EC 2.7.8.-
   2 Phosphatidylglycerol (13-methyltetradecanoyl, iso-C15) <=> cardiolipin (13-methyl-tetradecanoyl, iso-C15) + Glycerol  (cytosol)
   Genes: ER1_RS04645 or ER1_RS07110

27. isohexadecanoyl-cardiolipin synthase, EC 2.7.8.-
   2 Phosphatidylglycerol (14-methylpentadecanoyl, iso-C16) <=> cardiolipin (14-methyl-pentadecanoyl, iso-C16) + Glycerol  (cytosol)
   Genes: ER1_RS07110 or ER1_RS04645

28. isoheptadecanoyl-cardiolipin synthase, EC 2.7.8.-
   2 Phosphatidylglycerol (15-methyl-hexadecanoyl, iso-C17) <=> cardiolipin (15-methyl-hexadecanoyl, iso-C17) + Glycerol  (cytosol)
   Genes: ER1_RS04645 or ER1_RS07110

29. Glycerol dehydrogenase, EC 1.1.1.6
   Glycerol + Nicotinamide adenine dinucleotide => glycerone + proton + Nicotinamide adenine dinucleotide - reduced  (cytosol)
   Genes: ER1_RS11280 or ER1_RS12085 or ER1_RS08455 or ER1_RS14455 or ER1_RS09075

30. dihydroxyacetone kinase, EC 2.7.1.29
   ATP + glycerone => ADP + Dihydroxyacetone phosphate + proton  (cytosol)
   Genes: ER1_RS11355 or ER1_RS11350

31. Glycerol-3-Phosphate Dehydrogenase (NAD), EC 1.1.1.94
   Glycerol 3-phosphate + Nicotinamide adenine dinucleotide <=> Dihydroxyacetone phosphate + proton + Nicotinamide adenine dinucleotide - reduced  (cytosol)
   Genes: ER1_RS04720

32. Glycerol Kinase, EC 2.7.1.30
   ATP + Glycerol => ADP + Glycerol 3-phosphate + proton  (cytosol)
   Genes: ER1_RS00545

33. glycerol-3-phosphate acyltransferase (C12:0), EC 2.3.1.15
   Dodecanoyl-ACP (n-C12:0ACP) + Glycerol 3-phosphate => 1-acyl-sn-glycerol 3-phosphate(2-) + acyl carrier protein  (cytosol)
   Genes: ER1_RS02430 and ER1_RS07270

34. 1-tetradecanoyl-sn-glycerol 3-phosphate O-acyltransferase (n-C12:0), EC 2.3.1.51
   1-acyl-sn-glycerol 3-phosphate(2-) + Dodecanoyl-ACP (n-C12:0ACP) => acyl carrier protein + 1,2-didodecanoyl-sn-glycerol 3-phosphate  (cytosol)
   Genes: ER1_RS14375

35. CDP-diacylglycerol synthetase (n-C12:0), EC 2.7.7.41
   CTP + proton + 1,2-didodecanoyl-sn-glycerol 3-phosphate => CDP-1,2-didodecanoylglycerol + Diphosphate  (cytosol)
   Genes: ER1_RS10605

36. Phosphatidylglycerol synthase (n-C12:0), EC 2.7.8.5
   CDP-1,2-didodecanoylglycerol + Glycerol 3-phosphate => CMP + proton + Phosphatidylglycerophosphate (didodecanoyl, n-C12:0)  (cytosol)
   Genes: ER1_RS02010 or ER1_RS09945

37. Lysophospholipase L1 (2-acylglycerophosphotidate, n-C12:0), EC 3.1.1.5
   1-acyl-sn-glycerol 3-phosphate(2-) + Water => laurate + Glycerol 3-phosphate + proton  (cytosol)
   Genes: ER1_RS18165

38. glycerol-3-phosphate acyltransferase (C14:0), EC 2.3.1.15
   Glycerol 3-phosphate + Myristoyl-ACP (n-C14:0ACP) => 1-tetradecanoyl-sn-glycerol 3-phosphate + acyl carrier protein  (cytosol)
   Genes: ER1_RS07270 and ER1_RS02430

39. 1-tetradecanoyl-sn-glycerol 3-phosphate O-acyltransferase (n-C14:0), EC 2.3.1.51
   1-tetradecanoyl-sn-glycerol 3-phosphate + Myristoyl-ACP (n-C14:0ACP) => acyl carrier protein + 1,2-ditetradecanoyl-sn-glycerol 3-phosphate  (cytosol)
   Genes: ER1_RS14375

40. Lysophospholipase L1 (2-acylglycerophosphotidate, n-C14:0), EC 3.1.1.5
   1-tetradecanoyl-sn-glycerol 3-phosphate + Water => Glycerol 3-phosphate + proton + tetradecanoate (n-C14:0)  (cytosol)
   Genes: ER1_RS18165

41. glycerol-3-phosphate acyltransferase (C14:1), EC 2.3.1.15
   Glycerol 3-phosphate + cis-tetradec-7-enoyl-[acyl-carrier protein] (n-C14:1) => 1-tetradec-7-enoyl-sn-glycerol 3-phosphate + acyl carrier protein  (cytosol)
   Genes: ER1_RS07270 and ER1_RS02430

42. 1-tetradec-7-enoyl-sn-glycerol 3-phosphate O-acyltransferase (n-C14:1), EC 2.3.1.51
   1-tetradec-7-enoyl-sn-glycerol 3-phosphate + cis-tetradec-7-enoyl-[acyl-carrier protein] (n-C14:1) => acyl carrier protein + 1,2-ditetradec-7-enoyl-sn-glycerol 3-phosphate  (cytosol)
   Genes: ER1_RS14375

43. CDP-diacylglycerol synthetase (n-C14:1), EC 2.7.7.41
   CTP + proton + 1,2-ditetradec-7-enoyl-sn-glycerol 3-phosphate => CDP-1,2-ditetradec-7-enoylglycerol + Diphosphate  (cytosol)
   Genes: ER1_RS10605

44. Phosphatidylglycerol synthase (n-C14:1), EC 2.7.8.5
   CDP-1,2-ditetradec-7-enoylglycerol + Glycerol 3-phosphate => CMP + proton + Phosphatidylglycerophosphate (ditetradec-7-enoyl, n-C14:1)  (cytosol)
   Genes: ER1_RS09945 or ER1_RS02010

45. Lysophospholipase L1 (2-acylglycerophosphotidate, n-C14:1), EC 3.1.1.5
   1-tetradec-7-enoyl-sn-glycerol 3-phosphate + Water => Glycerol 3-phosphate + proton + tetradecenoate (n-C14:1)  (cytosol)
   Genes: ER1_RS18165

46. glycerol-3-phosphate acyltransferase (C16:0), EC 2.3.1.15
   Glycerol 3-phosphate + Palmitoyl-ACP (n-C16:0ACP) => 1-hexadecanoyl-sn-glycerol 3-phosphate + acyl carrier protein  (cytosol)
   Genes: ER1_RS02430 and ER1_RS07270

47. palmitoyl-1-acylglycerol-3-phosphate O-acyltransferase, EC 2.3.1.51
   1-hexadecanoyl-sn-glycerol 3-phosphate + Palmitoyl-CoA (n-C16:0CoA) => Coenzyme A + 1,2-dihexadecanoyl-sn-glycerol 3-phosphate  (cytosol)
   Genes: ER1_RS14375

48. CDP-diacylglycerol synthetase (n-C16:0), EC 2.7.7.41
   CTP + proton + 1,2-dihexadecanoyl-sn-glycerol 3-phosphate => CDP-1,2-dihexadecanoylglycerol + Diphosphate  (cytosol)
   Genes: ER1_RS10605

49. Phosphatidylglycerol synthase (n-C16:0), EC 2.7.8.5
   CDP-1,2-dihexadecanoylglycerol + Glycerol 3-phosphate => CMP + proton + Phosphatidylglycerophosphate (dihexadecanoyl, n-C16:0)  (cytosol)
   Genes: ER1_RS02010 or ER1_RS09945

50. 1-hexadecanoyl-sn-glycerol 3-phosphate O-acyltransferase (n-C16:0), EC 2.3.1.51
   1-hexadecanoyl-sn-glycerol 3-phosphate + Palmitoyl-ACP (n-C16:0ACP) => acyl carrier protein + 1,2-dihexadecanoyl-sn-glycerol 3-phosphate  (cytosol)
   Genes: ER1_RS14375

51. Lysophospholipase L1 (2-acylglycerophosphotidate, n-C16:0), EC 3.1.1.5
   1-hexadecanoyl-sn-glycerol 3-phosphate + Water => Glycerol 3-phosphate + proton + Hexadecanoate (n-C16:0)  (cytosol)
   Genes: ER1_RS18165

52. glycerol-3-phosphate acyltransferase (C16:1), EC 2.3.1.15
   Glycerol 3-phosphate + cis-hexadec-9-enoyl-[acyl-carrier protein] (n-C16:1) => 1-hexadec-9-enoyl-sn-glycerol 3-phosphate + acyl carrier protein  (cytosol)
   Genes: ER1_RS02430 and ER1_RS07270

53. 1-hexadec-7-enoyl-sn-glycerol 3-phosphate O-acyltransferase (n-C16:1), EC 2.3.1.51
   1-hexadec-9-enoyl-sn-glycerol 3-phosphate + cis-hexadec-9-enoyl-[acyl-carrier protein] (n-C16:1) => acyl carrier protein + 1,2-dihexadec-9-enoyl-sn-glycerol 3-phosphate  (cytosol)
   Genes: ER1_RS14375

54. CDP-diacylglycerol synthetase (n-C16:1), EC 2.7.7.41
   CTP + proton + 1,2-dihexadec-9-enoyl-sn-glycerol 3-phosphate => CDP-1,2-dihexadec-9-enoylglycerol + Diphosphate  (cytosol)
   Genes: ER1_RS10605

55. Phosphatidylglycerol synthase (n-C16:1), EC 2.7.8.5
   CDP-1,2-dihexadec-9-enoylglycerol + Glycerol 3-phosphate => CMP + proton + Phosphatidylglycerophosphate (dihexadec-9-enoyl, n-C16:1)  (cytosol)
   Genes: ER1_RS09945 or ER1_RS02010

56. Lysophospholipase L1 (2-acylglycerophosphotidate, n-C16:1), EC 3.1.1.5
   1-hexadec-9-enoyl-sn-glycerol 3-phosphate + Water => Glycerol 3-phosphate + proton + Hexadecenoate (n-C16:1)  (cytosol)
   Genes: ER1_RS18165

57. glycerol-3-phosphate acyltransferase (C18:0), EC 2.3.1.15
   Glycerol 3-phosphate + Octadecanoyl-ACP (n-C18:0ACP) => 1-octadecanoyl-sn-glycerol 3-phosphate + acyl carrier protein  (cytosol)
   Genes: ER1_RS07270 and ER1_RS02430

58. 1-octadecanoyl-sn-glycerol 3-phosphate O-acyltransferase (n-C18:0), EC 2.3.1.51
   1-octadecanoyl-sn-glycerol 3-phosphate + Octadecanoyl-ACP (n-C18:0ACP) => acyl carrier protein + 1,2-dioctadecanoyl-sn-glycerol 3-phosphate  (cytosol)
   Genes: ER1_RS14375

59. Lysophospholipase L1 (2-acylglycerophosphotidate, n-C18:0), EC 3.1.1.5
   1-octadecanoyl-sn-glycerol 3-phosphate + Water => Glycerol 3-phosphate + proton + octadecanoate (n-C18:0)  (cytosol)
   Genes: ER1_RS18165

60. glycerol-3-phosphate acyltransferase (C18:1), EC 2.3.1.15
   Glycerol 3-phosphate + cis-octadec-11-enoyl-[acyl-carrier protein] (n-C18:1) => 1-octadec-11-enoyl-sn-glycerol 3-phosphate + acyl carrier protein  (cytosol)
   Genes: ER1_RS07270 and ER1_RS02430

61. 1-octadec-7-enoyl-sn-glycerol 3-phosphate O-acyltransferase (n-C18:1), EC 2.3.1.51
   1-octadec-11-enoyl-sn-glycerol 3-phosphate + cis-octadec-11-enoyl-[acyl-carrier protein] (n-C18:1) => acyl carrier protein + 1,2-dioctadec-11-enoyl-sn-glycerol 3-phosphate  (cytosol)
   Genes: ER1_RS14375

62. CDP-diacylglycerol synthetase (n-C18:1), EC 2.7.7.41
   CTP + proton + 1,2-dioctadec-11-enoyl-sn-glycerol 3-phosphate => CDP-1,2-dioctadec-11-enoylglycerol + Diphosphate  (cytosol)
   Genes: ER1_RS10605

63. Phosphatidylglycerol synthase (n-C18:1), EC 2.7.8.5
   CDP-1,2-dioctadec-11-enoylglycerol + Glycerol 3-phosphate => CMP + proton + Phosphatidylglycerophosphate (dioctadec-11-enoyl, n-C18:1)  (cytosol)
   Genes: ER1_RS09945 or ER1_RS02010

64. Lysophospholipase L1 (2-acylglycerophosphotidate, n-C18:1), EC 3.1.1.5
   1-octadec-11-enoyl-sn-glycerol 3-phosphate + Water => Glycerol 3-phosphate + proton + octadecenoate (n-C18:1)  (cytosol)
   Genes: ER1_RS18165

65. anteisopentadecanoyl-glycerol-3-phosphate O-acyltransferase, EC 2.3.1.15
   fa4coa,Anteiso-C15:0 CoA Anteisopentadecanoyl-CoA + Glycerol 3-phosphate + proton => 1-anteisopentadecanoyl-sn-glycerol 3-phosphate (12-methyl-tetradecanoyl, anteiso-C15) + Coenzyme A  (cytosol)
   Genes: ER1_RS02430 and ER1_RS07270

66. anteisopentadecanoyl-1-acylglycerol-3-phosphate O-acyltransferase, EC 2.3.1.51
   1-anteisopentadecanoyl-sn-glycerol 3-phosphate (12-methyl-tetradecanoyl, anteiso-C15) + fa4coa,Anteiso-C15:0 CoA Anteisopentadecanoyl-CoA => Coenzyme A + proton + 1,2-dianteisopentadecanoyl-sn-glycerol 3-phosphate (12-methyl-tetradecanoyl, anteiso-C15)  (cytosol)
   Genes: ER1_RS14375

67. anteisopentadecanoyl-phosphatidate cytidylyltransferase, EC 2.7.7.41
   CTP + proton + 1,2-dianteisopentadecanoyl-sn-glycerol 3-phosphate (12-methyl-tetradecanoyl, anteiso-C15) => CDP-1,2-dianteisopentadecanoylglycerol (12-methyl-tetradecanoyl, anteiso-C15) + Diphosphate  (cytosol)
   Genes: ER1_RS10605

68. anteisopentadecanoyl-CDPdiacylglycerolsn-glycerol-3-phosphate 3-phosphatidyltransferase, EC 2.7.8.5
   CDP-1,2-dianteisopentadecanoylglycerol (12-methyl-tetradecanoyl, anteiso-C15) + Glycerol 3-phosphate => CMP + proton + Phosphatidylglycerophosphate (12-methyl-tetradecanoyl, anteiso-C15)  (cytosol)
   Genes: ER1_RS02010 or ER1_RS09945

69. anteisoheptadecanoyl-glycerol-3-phosphate O-acyltransferase, EC 2.3.1.15
   fa12coa,Anteiso-C17:0 CoA Anteisoheptadecanoyl-CoA + Glycerol 3-phosphate => 1-anteisoheptadecanoyl-sn-glycerol 3-phosphate (14-methyl-hexadecanoyl, anteiso-C17) + Coenzyme A  (cytosol)
   Genes: ER1_RS07270 and ER1_RS02430

70. anteisoheptadecanoyl-1-acylglycerol-3-phosphate O-acyltransferase, EC 2.3.1.51
   1-anteisoheptadecanoyl-sn-glycerol 3-phosphate (14-methyl-hexadecanoyl, anteiso-C17) + fa12coa,Anteiso-C17:0 CoA Anteisoheptadecanoyl-CoA => Coenzyme A + 1,2-dianteisoheptadecanoyl-sn-glycerol 3-phosphate (14-methyl-hexadecanoyl, anteiso-C17)  (cytosol)
   Genes: ER1_RS14375

71. anteisoheptadecanoyl-phosphatidate cytidylyltransferase, EC 2.7.7.41
   CTP + proton + 1,2-dianteisoheptadecanoyl-sn-glycerol 3-phosphate (14-methyl-hexadecanoyl, anteiso-C17) => CDP-1,2-dianteisoheptadecanoylglycerol (14-methyl-hexadecanoyl, anteiso-C17) + Diphosphate  (cytosol)
   Genes: ER1_RS10605

72. anteisoheptadecanoyl-CDPdiacylglycerolsn-glycerol-3-phosphate 3-phosphatidyltransferase, EC 2.7.8.5
   CDP-1,2-dianteisoheptadecanoylglycerol (14-methyl-hexadecanoyl, anteiso-C17) + Glycerol 3-phosphate => CMP + proton + Phosphatidylglycerophosphate (14-methyl-hexadecanoyl, anteiso-C17)  (cytosol)
   Genes: ER1_RS02010 or ER1_RS09945

73. anteisoheptadecanoyl-Phosphatidylglycerophosphate phosphohydrolase, EC 3.1.3.27
   Water + Phosphatidylglycerophosphate (14-methyl-hexadecanoyl, anteiso-C17) => Phosphatidylglycerol (14-methyl-hexadecanoyl, anteiso-C17) + hydrogenphosphate  (cytosol)

74. anteisoheptadecanoyl-CDPdiacylglycerol-serine O-phosphatidyltransferase, EC 2.7.8.8
   CDP-1,2-dianteisoheptadecanoylglycerol (14-methyl-hexadecanoyl, anteiso-C17) + L-serine => CMP + proton + Phosphatidylserine (14-methyl-hexadecanoyl, anteiso-C17)  (cytosol)

75. anteisoheptadecanoyl-phosphatidylserine decarboxylase, EC 4.1.1.65
   proton + Phosphatidylserine (14-methyl-hexadecanoyl, anteiso-C17) => Carbon dioxide + Phosphatidylethanolamine (14-methyl-hexadecanoyl, anteiso-C17)  (cytosol)

76. isotetradecanoyl-glycerol-3-phosphate O-acyltransferase, EC 2.3.1.15
   Glycerol 3-phosphate + proton + fa1coa,Iso-C14:0 CoA Isotetradecanoyl-CoA => 1-isotetradecanoyl-sn-glycerol 3-phosphate (12-methyl-tridecanoyl, iso-C14) + Coenzyme A  (cytosol)
   Genes: ER1_RS02430 and ER1_RS07270

77. isotetradecanoyl-1-acylglycerol-3-phosphate O-acyltransferase, EC 2.3.1.51
   1-isotetradecanoyl-sn-glycerol 3-phosphate (12-methyl-tridecanoyl, iso-C14) + fa1coa,Iso-C14:0 CoA Isotetradecanoyl-CoA => Coenzyme A + proton + 1,2-diisotetradecanoyl-sn-glycerol 3-phosphate (12-methyl-tridecanoyl, iso-C14)  (cytosol)
   Genes: ER1_RS14375

78. isotetradecanoyl-phosphatidate cytidylyltransferase, EC 2.7.7.41
   CTP + proton + 1,2-diisotetradecanoyl-sn-glycerol 3-phosphate (12-methyl-tridecanoyl, iso-C14) => CDP-1,2-diisotetradecanoylglycerol (12-methyl-tridecanoyl, iso-C14) + Diphosphate  (cytosol)
   Genes: ER1_RS10605

79. isotetradecanoyl-CDPdiacylglycerolsn-glycerol-3-phosphate 3-phosphatidyltransferase, EC 2.7.8.5
   CDP-1,2-diisotetradecanoylglycerol (12-methyl-tridecanoyl, iso-C14) + Glycerol 3-phosphate => CMP + proton + Phosphatidylglycerophosphate (12-methyltridecanoyl, iso-C14)  (cytosol)
   Genes: ER1_RS09945 or ER1_RS02010

80. isopentadecanoyl-glycerol-3-phosphate O-acyltransferase, EC 2.3.1.15
   Glycerol 3-phosphate + proton + fa3coa,Iso-C15:0 CoA Isopentadecanoyl-CoA => 1-isopentadecanoyl-sn-glycerol 3-phosphate (13-methyl-tetradecanoyl, iso-C15) + Coenzyme A  (cytosol)
   Genes: ER1_RS07270 and ER1_RS02430

81. isopentadecanoyl-1-acylglycerol-3-phosphate O-acyltransferase, EC 2.3.1.51
   1-isopentadecanoyl-sn-glycerol 3-phosphate (13-methyl-tetradecanoyl, iso-C15) + fa3coa,Iso-C15:0 CoA Isopentadecanoyl-CoA => Coenzyme A + proton + 1,2-diisopentadecanoyl-sn-glycerol 3-phosphate (13-methyl-tetradecanoyl, iso-C15)  (cytosol)
   Genes: ER1_RS14375

82. isopentadecanoyl-phosphatidate cytidylyltransferase, EC 2.7.7.41
   CTP + proton + 1,2-diisopentadecanoyl-sn-glycerol 3-phosphate (13-methyl-tetradecanoyl, iso-C15) => CDP-1,2-diisopentadecanoylglycerol (13-methyl-tetradecanoyl, iso-C15) + Diphosphate  (cytosol)
   Genes: ER1_RS10605

83. isopentadecanoyl-CDPdiacylglycerolsn-glycerol-3-phosphate 3-phosphatidyltransferase, EC 2.7.8.5
   CDP-1,2-diisopentadecanoylglycerol (13-methyl-tetradecanoyl, iso-C15) + Glycerol 3-phosphate => CMP + proton + Phosphatidylglycerophosphate (13-methyltetradecanoyl, iso-C15)  (cytosol)
   Genes: ER1_RS09945 or ER1_RS02010

84. isohexadecanoyl-glycerol-3-phosphate O-acyltransferase, EC 2.3.1.15
   Glycerol 3-phosphate + proton + fa6coa,Iso-C16:0 CoA Isohexadecanoyl-CoA => 1-isohexadecanoyl-sn-glycerol 3-phosphate (14-methyl-pentadecanoyl, iso-C16) + Coenzyme A  (cytosol)
   Genes: ER1_RS02430 and ER1_RS07270

85. isohexadecanoyl-1-acylglycerol-3-phosphate O-acyltransferase, EC 2.3.1.51
   1-isohexadecanoyl-sn-glycerol 3-phosphate (14-methyl-pentadecanoyl, iso-C16) + fa6coa,Iso-C16:0 CoA Isohexadecanoyl-CoA => Coenzyme A + proton + 1,2-diisohexadecanoyl-sn-glycerol 3-phosphate (14-methyl-pentadecanoyl, iso-C16)  (cytosol)
   Genes: ER1_RS14375

86. isohexadecanoyl-phosphatidate cytidylyltransferase, EC 2.7.7.41
   CTP + proton + 1,2-diisohexadecanoyl-sn-glycerol 3-phosphate (14-methyl-pentadecanoyl, iso-C16) => CDP-1,2-diisohexadecanoylglycerol (14-methyl-pentadecanoyl, iso-C16) + Diphosphate  (cytosol)
   Genes: ER1_RS10605

87. isohexadecanoyl-CDPdiacylglycerolsn-glycerol-3-phosphate 3-phosphatidyltransferase, EC 2.7.8.5
   CDP-1,2-diisohexadecanoylglycerol (14-methyl-pentadecanoyl, iso-C16) + Glycerol 3-phosphate => CMP + proton + Phosphatidylglycerophosphate (14-methylpentadecanoyl, iso-C16)  (cytosol)
   Genes: ER1_RS02010 or ER1_RS09945

88. isoheptadecanoyl-glycerol-3-phosphate O-acyltransferase, EC 2.3.1.15
   Glycerol 3-phosphate + fa11coa, Iso-C17:0 CoA Isoheptadecanoyl-CoA => 1-isoheptadecanoyl-sn-glycerol 3-phosphate (15-methyl-hexadecanoyl, iso-C17) + Coenzyme A  (cytosol)
   Genes: ER1_RS02430 and ER1_RS07270

89. isoheptadecanoyl-1-acylglycerol-3-phosphate O-acyltransferase, EC 2.3.1.51
   1-isoheptadecanoyl-sn-glycerol 3-phosphate (15-methyl-hexadecanoyl, iso-C17) + fa11coa, Iso-C17:0 CoA Isoheptadecanoyl-CoA => Coenzyme A + 1,2-diisoheptadecanoyl-sn-glycerol 3-phosphate (15-methyl-hexadecanoyl, iso-C17)  (cytosol)
   Genes: ER1_RS14375

90. isoheptadecanoyl-phosphatidate cytidylyltransferase, EC 2.7.7.41
   CTP + proton + 1,2-diisoheptadecanoyl-sn-glycerol 3-phosphate (15-methyl-hexadecanoyl, iso-C17) => CDP-1,2-diisoheptadecanoylglycerol (15-methyl-hexadecanoyl, iso-C17) + Diphosphate  (cytosol)
   Genes: ER1_RS10605

91. isoheptadecanoyl-CDPdiacylglycerolsn-glycerol-3-phosphate 3-phosphatidyltransferase, EC 2.7.8.5
   CDP-1,2-diisoheptadecanoylglycerol (15-methyl-hexadecanoyl, iso-C17) + Glycerol 3-phosphate => CMP + proton + Phosphatidylglycerophosphate (15-methyl-hexadecanoyl, iso-C17)  (cytosol)
   Genes: ER1_RS09945 or ER1_RS02010

92. isoheptadecanoyl-Phosphatidylglycerophosphate phosphohydrolase, EC 3.1.3.27
   Water + Phosphatidylglycerophosphate (15-methyl-hexadecanoyl, iso-C17) => Phosphatidylglycerol (15-methyl-hexadecanoyl, iso-C17) + hydrogenphosphate  (cytosol)

93. isoheptadecanoyl-CDPdiacylglycerol-serine O-phosphatidyltransferase, EC 2.7.8.8
   CDP-1,2-diisoheptadecanoylglycerol (15-methyl-hexadecanoyl, iso-C17) + L-serine => CMP + proton + Phosphatidylserine (15-methyl-hexadecanoyl, iso-C17)  (cytosol)

94. isoheptadecanoyl-phosphatidylserine decarboxylase, EC 4.1.1.65
   proton + Phosphatidylserine (15-methyl-hexadecanoyl, iso-C17) => Carbon dioxide + Phosphatidylethanolamine (15-methyl-hexadecanoyl, iso-C17)  (cytosol)

95. glycerol-3-phosphate cytidylyltransferase, EC 2.7.7.39
   CTP + Glycerol 3-phosphate + proton => CDPglycerol + Diphosphate  (cytosol)

96. glycerol-3-phosphate dehydrogenase (NADP), EC 1.1.1.94
   Glycerol 3-phosphate + Nicotinamide adenine dinucleotide phosphate => Dihydroxyacetone phosphate + proton + Nicotinamide adenine dinucleotide phosphate - reduced  (cytosol)
   Genes: ER1_RS04720

97. glycerol 3 phosphate oxidase, EC 1.1.3.21
   Glycerol 3-phosphate + O2 => Dihydroxyacetone phosphate + Hydrogen peroxide  (cytosol)
   Genes: ER1_RS00550

98. Phosphatidylserine syntase (n-C18:0), EC 2.7.8.8
   CDP-1,2-dioctadecanoylglycerol + L-serine => CMP + proton + phosphatidylserine (dioctadecanoyl, n-C18:0)  (cytosol)

99. Phosphatidylserine decarboxylase (n-C18:0), EC 4.1.1.65
   proton + phosphatidylserine (dioctadecanoyl, n-C18:0) => Carbon dioxide + phosphatidylethanolamine (dioctadecanoyl, n-C18:0)  (cytosol)

100. apolipoprotein N acyl transferase, EC 2.3.1.-
   Acetyl-CoA + Water + 2,3,4,5-Tetrahydrodipicolinate <=> N Acetyl L 2 amino 6 oxopimelate + Coenzyme A  (cytosol)
   Genes: ER1_RS00310

101. diacylglycerol kinase (n-C12:0), EC 2.7.1.107
   1,2-Diacyl-sn-glycerol (didodecanoyl, n-C12:0) + ATP => ADP + proton + 1,2-didodecanoyl-sn-glycerol 3-phosphate  (cytosol)
   Genes: ER1_RS04900

102. diacylglycerol kinase (n-C14:0), EC 2.7.1.107
   1,2-Diacyl-sn-glycerol (ditetradecanoyl, n-C14:0) + ATP => ADP + proton + 1,2-ditetradecanoyl-sn-glycerol 3-phosphate  (cytosol)
   Genes: ER1_RS04900

103. diacylglycerol kinase (n-C14:1), EC 2.7.1.107
   1,2-Diacyl-sn-glycerol (ditetradec-7-enoyl, n-C14:1) + ATP => ADP + proton + 1,2-ditetradec-7-enoyl-sn-glycerol 3-phosphate  (cytosol)
   Genes: ER1_RS04900

104. diacylglycerol kinase (n-C16:0), EC 2.7.1.107
   1,2-Diacyl-sn-glycerol (dihexadecanoyl, n-C16:0) + ATP => ADP + proton + 1,2-dihexadecanoyl-sn-glycerol 3-phosphate  (cytosol)
   Genes: ER1_RS04900

105. diacylglycerol kinase (n-C16:1), EC 2.7.1.107
   1,2-Diacyl-sn-glycerol (dihexadec-9-enoyl, n-C16:1) + ATP => ADP + proton + 1,2-dihexadec-9-enoyl-sn-glycerol 3-phosphate  (cytosol)
   Genes: ER1_RS04900

106. diacylglycerol kinase (n-C18:0), EC 2.7.1.107
   1,2-Diacyl-sn-glycerol (dioctadecanoyl, n-C18:0) + ATP => ADP + proton + 1,2-dioctadecanoyl-sn-glycerol 3-phosphate  (cytosol)
   Genes: ER1_RS04900

107. diacylglycerol kinase (n-C18:1), EC 2.7.1.107
   1,2-Diacyl-sn-glycerol (dioctadec-11-enoyl, n-C18:1) + ATP => ADP + proton + 1,2-dioctadec-11-enoyl-sn-glycerol 3-phosphate  (cytosol)
   Genes: ER1_RS04900

108. Glycerophosphodiester Phosphodiesterase (Glycerophosphocholine), EC 3.1.4.2, 3.1.4.46
   sn-Glycero-3-phosphocholine + Water => Choline + Glycerol 3-phosphate + proton  (cytosol)
   Genes: ER1_RS16815 or ER1_RS11135 or ER1_RS19420

109. anteisoheptadecanoyl-Diacylglycerol kinase, EC 2.7.1.107
   1,2-Dianteisoheptadecanoyl-sn-glycerol + ATP => ADP + proton + 1,2-dianteisoheptadecanoyl-sn-glycerol 3-phosphate (14-methyl-hexadecanoyl, anteiso-C17)  (cytosol)
   Genes: ER1_RS04900

110. anteisopentadecanoyl-Diacylglycerol kinase, EC 2.7.1.107
   1,2-Dianteisopentadecanoyl-sn-glycerol + ATP => ADP + proton + 1,2-dianteisopentadecanoyl-sn-glycerol 3-phosphate (12-methyl-tetradecanoyl, anteiso-C15)  (cytosol)
   Genes: ER1_RS04900

111. isoheptadecanoyl-Diacylglycerol kinase, EC 2.7.1.107
   1,2-Diisoheptadecanoyl-sn-glycerol + ATP => ADP + proton + 1,2-diisoheptadecanoyl-sn-glycerol 3-phosphate (15-methyl-hexadecanoyl, iso-C17)  (cytosol)
   Genes: ER1_RS04900

112. isohexadecanoyl-Diacylglycerol kinase, EC 2.7.1.107
   1,2-Diisohexadecanoyl-sn-glycerol + ATP => ADP + proton + 1,2-diisohexadecanoyl-sn-glycerol 3-phosphate (14-methyl-pentadecanoyl, iso-C16)  (cytosol)
   Genes: ER1_RS04900

113. isopentadecanoyl-Diacylglycerol kinase, EC 2.7.1.107
   1,2-Diisopentadecanoyl-sn-glycerol + ATP => ADP + proton + 1,2-diisopentadecanoyl-sn-glycerol 3-phosphate (13-methyl-tetradecanoyl, iso-C15)  (cytosol)
   Genes: ER1_RS04900

114. isotetradecanoyl-Diacylglycerol kinase, EC 2.7.1.107
   1,2-Diisotetradecanoyl-sn-glycerol + ATP => ADP + proton + 1,2-diisotetradecanoyl-sn-glycerol 3-phosphate (12-methyl-tridecanoyl, iso-C14)  (cytosol)
   Genes: ER1_RS04900

115. Lysophospholipase L1 (2-acylglycerophosphoethanolamine, n-C12:0), EC 3.1.1.5
   1-Acyl-sn-glycero-3-phosphoethanolamine (n-C12:0) + Water => laurate + sn-Glycero-3-phosphoethanolamine + proton  (cytosol)
   Genes: ER1_RS18165

116. Glycerophosphodiester phosphodiesterase (Glycerophosphoethanolamine), EC 3.1.4.46
   sn-Glycero-3-phosphoethanolamine + Water => Ethanolamine + Glycerol 3-phosphate + proton  (cytosol)
   Genes: ER1_RS16815 or ER1_RS11135 or ER1_RS19420

117. Lysophospholipase L1 (2-acylglycerophosphoethanolamine, n-C14:0), EC 3.1.1.5
   1-Acyl-sn-glycero-3-phosphoethanolamine (n-C14:0) + Water => sn-Glycero-3-phosphoethanolamine + proton + tetradecanoate (n-C14:0)  (cytosol)
   Genes: ER1_RS18165

118. Lysophospholipase L1 (2-acylglycerophosphoethanolamine, n-C14:1), EC 3.1.1.5
   1-Acyl-sn-glycero-3-phosphoethanolamine (n-C14:1) + Water => sn-Glycero-3-phosphoethanolamine + proton + tetradecenoate (n-C14:1)  (cytosol)
   Genes: ER1_RS18165

119. Lysophospholipase L1 (2-acylglycerophosphoethanolamine, n-C16:0), EC 3.1.1.5
   1-Acyl-sn-glycero-3-phosphoethanolamine (n-C16:0) + Water => sn-Glycero-3-phosphoethanolamine + proton + Hexadecanoate (n-C16:0)  (cytosol)
   Genes: ER1_RS18165

120. Lysophospholipase L1 (2-acylglycerophosphoethanolamine, n-C16:1), EC 3.1.1.5
   1-Acyl-sn-glycero-3-phosphoethanolamine (n-C16:1) + Water => sn-Glycero-3-phosphoethanolamine + proton + Hexadecenoate (n-C16:1)  (cytosol)
   Genes: ER1_RS18165

121. Lysophospholipase L1 (2-acylglycerophosphoethanolamine, n-C18:0), EC 3.1.1.5
   1-Acyl-sn-glycero-3-phosphoethanolamine (n-C18:0) + Water => sn-Glycero-3-phosphoethanolamine + proton + octadecanoate (n-C18:0)  (cytosol)
   Genes: ER1_RS18165

122. Lysophospholipase L1 (2-acylglycerophosphoethanolamine, n-C18:1), EC 3.1.1.5
   1-Acyl-sn-glycero-3-phosphoethanolamine (n-C18:1) + Water => sn-Glycero-3-phosphoethanolamine + proton + octadecenoate (n-C18:1)  (cytosol)
   Genes: ER1_RS18165

123. Lysophospholipase L1 (2-acylglycerophosphoglycerol, n-C12:0), EC 3.1.1.5
   1-Acyl-sn-glycero-3-phosphoglycerol (n-C12:0) + Water => laurate + Glycerophosphoglycerol + proton  (cytosol)
   Genes: ER1_RS18165

124. Glycerophosphodiester phosphodiesterase (Glycerophosphoglycerol), EC 3.1.4.46
   Glycerophosphoglycerol + Water => Glycerol 3-phosphate + Glycerol + proton  (cytosol)
   Genes: ER1_RS19420 or ER1_RS11135 or ER1_RS16815

125. Lysophospholipase L1 (2-acylglycerophosphoglycerol, n-C14:0), EC 3.1.1.5
   1-Acyl-sn-glycero-3-phosphoglycerol (n-C14:0) + Water => Glycerophosphoglycerol + proton + tetradecanoate (n-C14:0)  (cytosol)
   Genes: ER1_RS18165

126. Lysophospholipase L1 (2-acylglycerophosphoglycerol, n-C14:1), EC 3.1.1.5
   1-Acyl-sn-glycero-3-phosphoglycerol (n-C14:1) + Water => Glycerophosphoglycerol + proton + tetradecenoate (n-C14:1)  (cytosol)
   Genes: ER1_RS18165

127. Lysophospholipase L1 (2-acylglycerophosphoglycerol, n-C16:0), EC 3.1.1.5
   1-Acyl-sn-glycero-3-phosphoglycerol (n-C16:0) + Water => Glycerophosphoglycerol + proton + Hexadecanoate (n-C16:0)  (cytosol)
   Genes: ER1_RS18165

128. Lysophospholipase L1 (2-acylglycerophosphoglycerol, n-C16:1), EC 3.1.1.5
   1-Acyl-sn-glycero-3-phosphoglycerol (n-C16:1) + Water => Glycerophosphoglycerol + proton + Hexadecenoate (n-C16:1)  (cytosol)
   Genes: ER1_RS18165

129. Lysophospholipase L1 (2-acylglycerophosphoglycerol, n-C18:0), EC 3.1.1.5
   1-Acyl-sn-glycero-3-phosphoglycerol (n-C18:0) + Water => Glycerophosphoglycerol + proton + octadecanoate (n-C18:0)  (cytosol)
   Genes: ER1_RS18165

130. Lysophospholipase L1 (2-acylglycerophosphoglycerol, n-C18:1), EC 3.1.1.5
   1-Acyl-sn-glycero-3-phosphoglycerol (n-C18:1) + Water => Glycerophosphoglycerol + proton + octadecenoate (n-C18:1)  (cytosol)
   Genes: ER1_RS18165

131. Lysophospholipase L2 (2-acylglycerophosphotidate, n-C12:0), EC 3.1.1.5
   2-dodecanoyl-sn-glycerol 3-phosphate + Water => laurate + Glycerol 3-phosphate + 2 proton  (cytosol)
   Genes: ER1_RS18165

132. Lysophospholipase L2 (2-acylglycerophosphotidate, n-C14:0), EC 3.1.1.5
   2-tetradecanoyl-sn-glycerol 3-phosphate + Water => Glycerol 3-phosphate + 2 proton + tetradecanoate (n-C14:0)  (cytosol)
   Genes: ER1_RS18165

133. Lysophospholipase L2 (2-acylglycerophosphotidate, n-C14:1), EC 3.1.1.5
   2-tetradec-7-enoyl-sn-glycerol 3-phosphate + Water => Glycerol 3-phosphate + 2 proton + tetradecenoate (n-C14:1)  (cytosol)
   Genes: ER1_RS18165

134. Lysophospholipase L2 (2-acylglycerophosphotidate, n-C16:0), EC 3.1.1.5
   2-hexadecanoyl-sn-glycerol 3-phosphate + Water => Glycerol 3-phosphate + 2 proton + Hexadecanoate (n-C16:0)  (cytosol)
   Genes: ER1_RS18165

135. Lysophospholipase L2 (2-acylglycerophosphotidate, n-C16:1), EC 3.1.1.5
   2-hexadec-9-enoyl-sn-glycerol 3-phosphate + Water => Glycerol 3-phosphate + 2 proton + Hexadecenoate (n-C16:1)  (cytosol)
   Genes: ER1_RS18165

136. Lysophospholipase L2 (2-acylglycerophosphotidate, n-C18:0), EC 3.1.1.5
   2-octadecanoyl-sn-glycerol 3-phosphate + Water => Glycerol 3-phosphate + 2 proton + octadecanoate (n-C18:0)  (cytosol)
   Genes: ER1_RS18165

137. Lysophospholipase L2 (2-acylglycerophosphotidate, n-C18:1), EC 3.1.1.5
   2-octadec-11-enoyl-sn-glycerol 3-phosphate + Water => Glycerol 3-phosphate + 2 proton + octadecenoate (n-C18:1)  (cytosol)
   Genes: ER1_RS18165

138. Lysophospholipase L2 (2-acylglycerophosphoethanolamine, n-C12:0), EC 3.1.1.5
   2-Acyl-sn-glycero-3-phosphoethanolamine (n-C12:0) + Water => laurate + sn-Glycero-3-phosphoethanolamine + proton  (cytosol)
   Genes: ER1_RS18165

139. Lysophospholipase L2 (2-acylglycerophosphoethanolamine, n-C14:0), EC 3.1.1.5
   2-Acyl-sn-glycero-3-phosphoethanolamine (n-C14:0) + Water => sn-Glycero-3-phosphoethanolamine + proton + tetradecanoate (n-C14:0)  (cytosol)
   Genes: ER1_RS18165

140. Lysophospholipase L2 (2-acylglycerophosphoethanolamine, n-C14:1), EC 3.1.1.5
   2-Acyl-sn-glycero-3-phosphoethanolamine (n-C14:1) + Water => sn-Glycero-3-phosphoethanolamine + proton + tetradecenoate (n-C14:1)  (cytosol)
   Genes: ER1_RS18165

141. Lysophospholipase L2 (2-acylglycerophosphoethanolamine, n-C16:0), EC 3.1.1.5
   2-Acyl-sn-glycero-3-phosphoethanolamine (n-C16:0) + Water => sn-Glycero-3-phosphoethanolamine + proton + Hexadecanoate (n-C16:0)  (cytosol)
   Genes: ER1_RS18165

142. Lysophospholipase L2 (2-acylglycerophosphoethanolamine, n-C16:1), EC 3.1.1.5
   2-Acyl-sn-glycero-3-phosphoethanolamine (n-C16:1) + Water => sn-Glycero-3-phosphoethanolamine + proton + Hexadecenoate (n-C16:1)  (cytosol)
   Genes: ER1_RS18165

143. Lysophospholipase L2 (2-acylglycerophosphoethanolamine, n-C18:0), EC 3.1.1.5
   2-Acyl-sn-glycero-3-phosphoethanolamine (n-C18:0) + Water => sn-Glycero-3-phosphoethanolamine + proton + octadecanoate (n-C18:0)  (cytosol)
   Genes: ER1_RS18165

144. Lysophospholipase L2 (2-acylglycerophosphoethanolamine, n-C18:1), EC 3.1.1.5
   2-Acyl-sn-glycero-3-phosphoethanolamine (n-C18:1) + Water => sn-Glycero-3-phosphoethanolamine + proton + octadecenoate (n-C18:1)  (cytosol)
   Genes: ER1_RS18165

145. Lysophospholipase L2 (2-acylglycerophosphoglycerol, n-C12:0), EC 3.1.1.5
   2-Acyl-sn-glycero-3-phosphoglycerol (n-C12:0) + Water => laurate + Glycerophosphoglycerol + proton  (cytosol)
   Genes: ER1_RS18165

146. Lysophospholipase L2 (2-acylglycerophosphoglycerol, n-C14:0), EC 3.1.1.5
   2-Acyl-sn-glycero-3-phosphoglycerol (n-C14:0) + Water => Glycerophosphoglycerol + proton + tetradecanoate (n-C14:0)  (cytosol)
   Genes: ER1_RS18165

147. Lysophospholipase L2 (2-acylglycerophosphoglycerol, n-C14:1), EC 3.1.1.5
   2-Acyl-sn-glycero-3-phosphoglycerol (n-C14:1) + Water => Glycerophosphoglycerol + proton + tetradecenoate (n-C14:1)  (cytosol)
   Genes: ER1_RS18165

148. Lysophospholipase L2 (2-acylglycerophosphoglycerol, n-C16:0), EC 3.1.1.5
   2-Acyl-sn-glycero-3-phosphoglycerol (n-C16:0) + Water => Glycerophosphoglycerol + proton + Hexadecanoate (n-C16:0)  (cytosol)
   Genes: ER1_RS18165

149. Lysophospholipase L2 (2-acylglycerophosphoglycerol, n-C16:1), EC 3.1.1.5
   2-Acyl-sn-glycero-3-phosphoglycerol (n-C16:1) + Water => Glycerophosphoglycerol + proton + Hexadecenoate (n-C16:1)  (cytosol)
   Genes: ER1_RS18165

150. Lysophospholipase L2 (2-acylglycerophosphoglycerol, n-C18:0), EC 3.1.1.5
   2-Acyl-sn-glycero-3-phosphoglycerol (n-C18:0) + Water => Glycerophosphoglycerol + proton + octadecanoate (n-C18:0)  (cytosol)
   Genes: ER1_RS18165

151. Lysophospholipase L2 (2-acylglycerophosphoglycerol, n-C18:1), EC 3.1.1.5
   2-Acyl-sn-glycero-3-phosphoglycerol (n-C18:1) + Water => Glycerophosphoglycerol + proton + octadecenoate (n-C18:1)  (cytosol)
   Genes: ER1_RS18165

Subsystem: Glycerophospholipid metabolism